One subsystem of Path2Models BMID000000142408, a genome-scale metabolic model of Staphylococcus aureus (strain JKD6159): 64 reactions and 44 genes.
The model assigns no subsystems; reactions are grouped by the KEGG pathway of their KEGG reaction, so a group may be only a fragment of its pathway. Arrows are two-way because the pipeline did not curate directions.

reaction | equation | compartment | EC | gene rule | PMID
ATP:UMP phosphotransferase | UDP + ADP <=> ATP + UMP(2-) | intracellular | 2.7.4.14, 2.7.4.22, 2.7.4.25, 2.7.4.4 | SAA6159_01113 or SAA6159_01341 | -
UMP:diphosphate phospho-alpha-D-ribosyltransferase | uracil + 5-phosphoribosyl diphosphate <=> diphosphate(3-) + UMP(2-) | intracellular | 2.4.2.9 | SAA6159_01051 or SAA6159_02026 | -
Orotidine-5'-phosphate:diphosphate phospho-alpha-D-ribosyl-transferase | orotate + 5-phosphoribosyl diphosphate <=> diphosphate(3-) + orotidine 5'-phosphate(3-) | intracellular | 2.4.2.10 | SAA6159_01058 | -
orotidine-5'-phosphate carboxy-lyase (UMP-forming) | H(+) + orotidine 5'-phosphate(3-) <=> CO(2) + UMP(2-) | intracellular | 4.1.1.23 | SAA6159_01057 | -
ATP:uridine 5'-phosphotransferase | H(+) + ADP + UMP(2-) <=> uridine + ATP | intracellular | 2.7.1.48 | SAA6159_01544 | -
UTP:uridine 5'-phosphotransferase | 2 H(+) + UDP + UMP(2-) <=> UTP (3-) + uridine | intracellular | 2.7.1.48 | SAA6159_01544 | -
GTP:uridine 5'-phosphotransferase | H(+) + uridine + GTP <=> H(+) + GDP(2-) + UMP(2-) | intracellular | 2.7.1.48 | SAA6159_01544 | -
GTP:cytidine 5'-phosphotransferase | H(+) + cytidine + GTP <=> H(+) + GDP(2-) + CMP | intracellular | 2.7.1.-, 2.7.1.48 | SAA6159_01544 | -
ITP:uridine 5'-phosphotransferase | 2 H(+) + UMP(2-) + IDP <=> uridine + ITP(3-) | intracellular | 2.7.1.48 | SAA6159_01544 | -
ITP:cytidine 5'-phosphotransferase | 2 H(+) + CMP + IDP <=> cytidine + ITP(3-) | intracellular | 2.7.1.48 | SAA6159_01544 | -
ATP:cytidine 5'-phosphotransferase | H(+) + CMP + ADP <=> ATP + cytidine | intracellular | 2.7.1.-, 2.7.1.48, 2.7.1.76 | SAA6159_01544 | -
UTP:cytidine 5'-phosphotransferase | 2 H(+) + UDP + CMP <=> UTP (3-) + cytidine | intracellular | 2.7.1.48 | SAA6159_01544 | -
dATP:cytidine 5'-phosphotransferase | H(+) + CMP + dADP <=> dATP + cytidine | intracellular | 2.7.1.48 | SAA6159_01544 | -
dGTP:cytidine 5'-phosphotransferase | 2 H(+) + CMP + dGDP <=> cytidine + dGTP(3-) | intracellular | 2.7.1.48 | SAA6159_01544 | -
dTTP:cytidine 5'-phosphotransferase | 2 H(+) + dTDP + CMP <=> cytidine + dTTP(3-) | intracellular | 2.7.1.48 | SAA6159_01544 | -
dCTP:cytidine 5'-phosphotransferase | 2 H(+) + CMP + dCDP <=> cytidine + dCTP(3-) | intracellular | 2.7.1.48 | SAA6159_01544 | -
dUTP:cytidine 5'-phosphotransferase | 2 H(+) + CMP + dUDP <=> cytidine + dUTP(3-) | intracellular | 2.7.1.48 | SAA6159_01544 | -
Cytidine aminohydrolase | H(+) + H2O + cytidine <=> NH4(+) + uridine | intracellular | 3.5.4.5 | SAA6159_01503 | -
UTP:ammonia ligase (ADP-forming) | 2 H(+) + CTP(3-) + ADP + phosphate <=> UTP (3-) + NH4(+) + ATP | intracellular | 6.3.4.2 | SAA6159_02041 | -
dCMP aminohydrolase | H(+) + H2O + dCMP(2-) <=> NH4(+) + dUMP | intracellular | 3.5.4.12, 3.5.4.14 | SAA6159_01524 | -
ATP:dUMP phosphotransferase | dUDP + ADP <=> dUMP + ATP | intracellular | 2.7.4.14, 2.7.4.22, 2.7.4.25, 2.7.4.4, 2.7.4.9, 2.7.4.- | SAA6159_00433 | -
ATP:deoxyuridine 5'-phosphotransferase | H(+) + dUMP + ADP <=> ATP + 2'-deoxyuridine | intracellular | 2.7.1.21, 2.7.1.76 | SAA6159_02033 | -
Deoxycytidine aminohydrolase | H(+) + H2O + 2'-deoxycytidine <=> NH4(+) + 2'-deoxyuridine | intracellular | 3.5.4.14, 3.5.4.5 | SAA6159_01503 | -
deoxyuridine:orthophosphate 2-deoxy-D-ribosyltransferase | 2'-deoxyuridine + phosphate <=> uracil + 2-deoxy-alpha-D-ribose 1-phosphate(2-) | intracellular | 2.4.2.1, 2.4.2.2, 2.4.2.23, 2.4.2.4 | SAA6159_00119 or SAA6159_02052 | -
uracil hydro-lyase (adding D-ribose 5-phosphate;pseudouridine-5'-phosphate-forming) | H2O + pseudouridine 5'-phosphate(2-) <=> uracil + D-ribose 5-phosphate | intracellular | 3.2.-.-, 4.2.1.70 | SAA6159_00288 | -
5,10-Methylenetetrahydrofolate:dUMP C-methyltransferase | (6R)-5,10-methylenetetrahydrofolate + dUMP <=> dTMP + dihydrofolate(2-) | intracellular | 2.1.1.45 | SAA6159_01294 | -
ATP:dTMP phosphotransferase | dTDP + ADP <=> dTMP + ATP | intracellular | 2.7.4.12, 2.7.4.9 | SAA6159_00433 | -
ATP:thymidine 5'-phosphotransferase | H(+) + dTMP + ADP <=> ATP + thymidine | intracellular | 2.7.1.21 | SAA6159_02033 | -
dUTP nucleotidohydrolase | H2O + dUTP(3-) <=> H(+) + diphosphate(3-) + dUMP | intracellular | 3.6.1.19, 3.6.1.23 | SAA6159_01005 | -
UTP:RNA uridylyltransferase | diphosphate(3-) + A 3'-phosphopolynucleotide <=> UTP (3-) + A 3'-phosphopolynucleotide | intracellular | 2.7.7.48, 2.7.7.52, 2.7.7.6 | SAA6159_00496 or SAA6159_00497 or SAA6159_01063 or SAA6159_02042 or SAA6159_02131 | -
polyribonucleotide:phosphate uridylyltransferase | UDP + A 3'-phosphopolynucleotide <=> A 3'-phosphopolynucleotide + phosphate | intracellular | 2.7.7.8 | SAA6159_01129 | -
CTP:RNA cytidylyltransferase (DNA-directed) | A 3'-phosphopolynucleotide + CTP(3-) <=> diphosphate(3-) + A 3'-phosphopolynucleotide | intracellular | 2.7.7.48, 2.7.7.6 | SAA6159_00496 or SAA6159_00497 or SAA6159_01063 or SAA6159_02042 or SAA6159_02131 | -
polyribonucleotide:phosphate cytidylyltransferase | CDP + A 3'-phosphopolynucleotide <=> A 3'-phosphopolynucleotide + phosphate | intracellular | 2.7.7.8 | SAA6159_01129 | -
Deoxycytidine triphosphate:DNA deoxynucleotidyltransferase (DNA-directed) | diphosphate(3-) + DNA <=> dCTP(3-) + DNA | intracellular | 2.7.7.7 | SAA6159_00002 or SAA6159_00427 or SAA6159_00435 or SAA6159_01119 or SAA6159_01522 or SAA6159_01614 or SAA6159_01626 or SAA6159_01825 | -
dCTP:uridine 5'-phosphotransferase | 2 H(+) + dCDP + UMP(2-) <=> uridine + dCTP(3-) | intracellular | 2.7.1.48 | SAA6159_01544 | -
2'-Deoxyuridine 5'-triphosphate:oxydized-thioredoxin 2'-oxidoreductase | thioredoxin + CTP(3-) <=> thioredoxin disulfide + H2O + dCTP(3-) | intracellular | 1.17.4.2 | SAA6159_02513 | -
ATP:dCDP phosphotransferase | H(+) + ATP + dCDP <=> dCTP(3-) + ADP | intracellular | 2.7.4.6 | SAA6159_01333 | -
2'-Deoxyuridine 5'-diphosphate:oxidized-thioredoxin 2'-oxidoreductase | thioredoxin + UDP <=> thioredoxin disulfide + H2O + dUDP | intracellular | 1.17.4.1 | SAA6159_00686 or SAA6159_00687 | -
dUTP:uridine 5'-phosphotransferase | 2 H(+) + dUDP + UMP(2-) <=> uridine + dUTP(3-) | intracellular | 2.7.1.48 | SAA6159_01544 | -
2'-Deoxyuridine 5'-triphosphate:oxydized-thioredoxin 2'-oxidoreductase | thioredoxin disulfide + H2O + dUTP(3-) <=> UTP (3-) + thioredoxin | intracellular | 1.17.4.2 | SAA6159_02513 | -
NADPH:oxidized-thioredoxin oxidoreductase | H(+) + thioredoxin disulfide + NADPH <=> thioredoxin + NADP(+) | intracellular | 1.6.4.5, 1.8.1.9 | SAA6159_00721 or SAA6159_02276 | -
2'-Deoxycytidine diphosphate:oxidized-thioredoxin 2'-oxidoreductase | thioredoxin + CDP <=> thioredoxin disulfide + H2O + dCDP | intracellular | 1.17.4.1 | SAA6159_00686 or SAA6159_00687 | -
ATP:dCMP phosphotransferase | dCDP + ADP <=> dCMP(2-) + ATP | intracellular | 2.7.4.14, 2.7.4.25, 2.7.4.- | SAA6159_01341 | -
ATP:deoxycitidine 5'-phosphotransferase | H(+) + dCMP(2-) + ADP <=> ATP + 2'-deoxycytidine | intracellular | 2.7.1.145, 2.7.1.21, 2.7.1.74, 2.7.1.76 | SAA6159_00510 | -
dCDP nucleotidohydrolase | H2O + dCDP <=> H(+) + dCMP(2-) + phosphate | intracellular | 3.6.1.12, 3.6.1.15, 3.6.1.19, 3.6.1.6, 3.6.1.9 | SAA6159_01341 | -
ATP:UDP phosphotransferase | H(+) + UDP + ATP <=> UTP (3-) + ADP | intracellular | 2.7.4.6 | SAA6159_01333 | -
UTP:L-glutamine amido-ligase (ADP-forming) | 2 H(+) + CTP(3-) + ADP + L-glutamate + phosphate <=> UTP (3-) + H2O + ATP + L-glutamine zwitterion | intracellular | 6.3.4.2 | SAA6159_02041 | -
hydrogen-carbonate:L-glutamine amido-ligase (ADP-forming, carbamate-phosphorylating) | H2O + 2 ATP + L-glutamine zwitterion + bicarbonate <=> 2 H(+) + carbamoyl phosphate(2-) + 2 ADP + L-glutamate + phosphate | intracellular | 6.3.5.5 | SAA6159_01055 or SAA6159_01056 | -
carbamoyl-phosphate:L-aspartate carbamoyltransferase | H(+) + N-carbamoyl-L-aspartate(2-) + phosphate <=> carbamoyl phosphate(2-) + L-aspartate(1-) | intracellular | 2.1.3.2 | SAA6159_01053 | -
Uridine triphosphate pyrophosphohydrolase | H(+) + diphosphate(3-) + UMP(2-) <=> UTP (3-) + H2O | intracellular | 3.1.3.31, 3.1.4.1, 3.6.1.19, 3.6.1.23, 3.6.1.8, 3.6.1.9 | SAA6159_01005 | -
ATP:dUDP phosphotransferase | H(+) + ATP + dUDP <=> dUTP(3-) + ADP | intracellular | 2.7.4.6 | SAA6159_01333 | -
dATP:uridine 5'-phosphotransferase | H(+) + dADP + UMP(2-) <=> dATP + uridine | intracellular | 2.7.1.48 | SAA6159_01544 | -
dGTP:uridine 5'-phosphotransferase | 2 H(+) + dGDP + UMP(2-) <=> uridine + dGTP(3-) | intracellular | 2.7.1.48 | SAA6159_01544 | -
dTTP:uridine 5'-phosphotransferase | 2 H(+) + dTDP + UMP(2-) <=> uridine + dTTP(3-) | intracellular | 2.7.1.48 | SAA6159_01544 | -
deoxythymidine triphosphate:DNA deoxynucleotidyltransferase (DNA-directed) | diphosphate(3-) + DNA <=> dTTP(3-) + DNA | intracellular | 2.7.7.7 | SAA6159_00002 or SAA6159_00427 or SAA6159_00435 or SAA6159_01119 or SAA6159_01522 or SAA6159_01614 or SAA6159_01626 or SAA6159_01825 | -
ATP:dTDP phosphotransferase | H(+) + dTDP + ATP <=> dTTP(3-) + ADP | intracellular | 2.7.4.6 | SAA6159_01333 | -
Cytidine:orthophosphate alpha-D-ribosyltransferase | cytidine + phosphate <=> alpha-D-ribose 1-phosphate(2-) + cytosine | intracellular | 2.4.2.2 | SAA6159_02050 | -
Cytidine ribohydrolase | H2O + cytidine <=> beta-D-ribose + cytosine | intracellular | 3.2.2.1, 3.2.2.3, 3.2.2.8 | SAA6159_02050 | -
(S)-dihydroorotate:fumarate oxidoreductase | orotate + succinate(2-) <=> (S)-dihydroorotate + fumarate(2-) | intracellular | 1.3.98.1 | SAA6159_02486 | -
(S)-dihydroorotate amidohydrolase | H2O + (S)-dihydroorotate <=> H(+) + N-carbamoyl-L-aspartate(2-) | intracellular | 3.5.2.3 | SAA6159_01054 | -
(S)-dihydroorotate:quinone oxidoreductase | orotate + a quinol <=> a quinone + (S)-dihydroorotate | intracellular | 1.3.5.2 | SAA6159_02486 | -
(S)-dihydroorotate:NAD+ oxidoreductase | H(+) + NADH(2-) + orotate <=> (S)-dihydroorotate + NAD(+) | intracellular | 1.3.1.14, 1.3.3.2, 1.3.99.11 | SAA6159_02486 | -
ATP:CDP phosphotransferase | H(+) + CDP + ATP <=> CTP(3-) + ADP | intracellular | 2.7.4.3, 2.7.4.6 | SAA6159_01333 | -
ATP:CMP phosphotransferase | CDP + ADP <=> ATP + CMP | intracellular | 2.7.4.14, 2.7.4.25, 2.7.4.3 | SAA6159_01341 | -

Subsystem: Pyrimidine metabolism